AGORA2 Escherichia coli MP021017 5: Tetrahydrobiopterin metabolism
Organism: Escherichia coli MP021017 5
3 reactions and 2 genes.

reaction | equation | compartment | EC | gene rule | PMID
DHPR: 6, 7-Dihydropteridine Reductase | 6,7-dihydrobiopterin + H+ + NADH → NAD+ + 5,6,7,8-tetrahydrobiopterin | cytosol | 1.5.1.34 | ECMP0210175_RS02550 | -
GTPCI: GTP Cyclohydrolase I | GTP + H2O → 7,8-dihydroneopterin 3-triphosphate(4-) + Formate + H+ | cytosol | 3.5.4.16 | 1116061.3.2443_1.peg | -
r0398: NADPH:6, 7-Dihydropteridine Oxidoreductase Ec:1.5.1.34 | 6,7-dihydrobiopterin + H+ + NADPH → NADP+ + 5,6,7,8-tetrahydrobiopterin | cytosol | - | ECMP0210175_RS02550 | -